Riboflavin metabolism in an organism or community that the file does not name
Subsystem of FSW8-bin-2 (celawson87/reverseEcology), a genome-scale metabolic model of an organism or community that the file does not name. It holds 8 reactions and 5 genes.
The model file names no subsystems; reactions are grouped by the subsystem or pathway that their identifiers have in BiGG, VMH, KEGG or MetaCyc, so a group may be only a fragment of its pathway.

1. D ribulose 5 phosphate formate lyase L 3 4 dihydroxybutan 2 one 4 phosphate forming (rxn05040_c), EC 4.1.99.12
   D-Ribulose5-phosphate → Formate + H+ + 3-4-dihydroxy-2-butanone4-phosphate  (cytosol)
   Genes: FSW8-bin-2_CDS_2097 and FSW8-bin-2_CDS_2097

2. 5 amino 6 D ribitylaminouracil butanedionetransferase (rxn03080_c), EC 2.5.1.78
   4--1-D-Ribitylamino-5-aminouracil + 3-4-dihydroxy-2-butanone4-phosphate ⇌ 2 H2O + Phosphate + H+ + 6-7-Dimethyl-8--1-D-ribityllumazine  (cytosol)
   Genes: FSW8-bin-2_CDS_2096

3. 6 7 Dimethyl 8 1 D ribityllumazine 6 7 dimethyl 8 1 D ribityllumazine 2 3 butanediyltransferase (rxn00048_c), EC 2.5.1.9
   H+ + 2 6-7-Dimethyl-8--1-D-ribityllumazine → Riboflavin + 4--1-D-Ribitylamino-5-aminouracil  (cytosol)
   Genes: FSW8-bin-2_CDS_2098

4. ATP:riboflavin 5'-phosphotransferase (rxn00392_c), EC 2.7.1.26
   ATP + Riboflavin ⇌ ADP + FMN + H+  (cytosol)
   Genes: FSW8-bin-2_CDS_1973 and FSW8-bin-2_CDS_1973

5. ATP:FMN adenylyltransferase (rxn00122_c), EC 2.7.7.2
   ATP + FMN → PPi + FAD  (cytosol)
   Genes: FSW8-bin-2_CDS_1973 and FSW8-bin-2_CDS_1973

6. GTP 7 8 8 9 dihydrolase diphosphate forming (rxn00300_c), EC 3.5.4.25
   3 H2O + GTP → PPi + Formate + 3 H+ + 2,5-Diamino-6-(5'-phosphoribosylamino)-4-pyrimidineone  (cytosol)
   Genes: FSW8-bin-2_CDS_2097

7. 2 5 Diamino 6 hydroxy 4 5 phosphoribosylamino pyrimidine 2 aminohydrolase (rxn02475_c), EC 3.5.4.26
   H2O + H+ + 2,5-Diamino-6-(5'-phosphoribosylamino)-4-pyrimidineone → NH3 + 5-Amino-6--5-phosphoribosylaminouracil  (cytosol)
   Genes: FSW8-bin-2_CDS_2099 and FSW8-bin-2_CDS_2099

8. 5-amino-6-(5-phosphoribitylamino)uracil:NADP+ 1'-oxidoreductase (rxn02474_c), EC 1.1.1.193
   NADP + 5-Amino-6--5-phosphoribitylaminouracil ⇌ NADPH + H+ + 5-Amino-6--5-phosphoribosylaminouracil  (cytosol)
   Genes: FSW8-bin-2_CDS_2099 or FSW8-bin-2_CDS_2099

Genes: FSW8-bin-2_CDS_2097, FSW8-bin-2_CDS_1973, FSW8-bin-2_CDS_2096, FSW8-bin-2_CDS_2098, FSW8-bin-2_CDS_2099